A KEGG organism pathway
Organism: Methanosarcina sp. 795 (Prokaryotes > Archaea > Methanobacteriota > Methanosarcina)
Derived from the reference map by orthology, which does not show that the pathway is active here.
Only part of this genome's gene assignments is listed here.

[Reactions]
* D-Mannose 1-phosphate <=> GDP-mannose. GTP + D-Mannose 1-phosphate <=> Diphosphate + GDP-mannose (R00885, EC 2.7.7.13). Catalysed by mannose-1-phosphate guanylyltransferase / mannose-6-phosphate isomerase: cpsB (AAY43_06010).
* D-Glucose 1-phosphate <=> UDP-glucose. UTP + D-Glucose 1-phosphate <=> Diphosphate + UDP-glucose (R00289, EC 2.7.7.9). Catalysed by UTP--glucose-1-phosphate uridylyltransferase: AAY43_02395.

This pathway is O-Antigen nucleotide sugar biosynthesis - Methanosarcina sp. 795.
KEGG pathway metw00541
Class: Metabolism > Glycan biosynthesis and metabolism
